GCA_900200035.1 (dienerlab/2026_strain_course): trehalose biosynthesis I
Organism: an organism or community that the file does not name
9 reactions and 2 genes.

1. UDPglucose:D-glucose-6-phosphate 1-alpha-D-glucosyltransferase (rxn00605_c0), EC 2.4.1.15
   UDP-glucose + D-glucose-6-phosphate <-> UDP + Trehalose 6-phosphate  (cytosol)
   Genes: FZTC01000020_1_181

2. Trehalose-6-phosphate phosphohydrolase (rxn02004_c0), EC 3.1.3.12
   H2O + Trehalose 6-phosphate -> Phosphate + TRHL  (cytosol)
   Genes: FZTC01000020_1_182

3. UDP-glucose:D-glucose-6-phosphate 1-alpha-D-glucosyltransferase (rxn12303_c0), EC 2.4.1.15
   UDP-glucose + beta-D-Glucose 6-phosphate <-> UDP + Trehalose 6-phosphate  (cytosol)
   Genes: FZTC01000020_1_181

4. UDPglucose:D-glucose-6-phosphate 1-alpha-D-glucosyltransferase (rxn15362_c0), EC 2.4.1.15
   UDP-glucose + 6-O-phosphonato-alpha-D-glucopyranose <-> UDP + Trehalose 6-phosphate  (cytosol)
   Genes: FZTC01000020_1_181

5. 6-O-mycolyl-trehalose-6-phosphatase (rxn26560_c0), EC 3.1.3.12
   H2O + 6-O-mycolyl-trehalose-6-phosphate-c0 -> Phosphate + alpha,alpha'-Trehalose 6-mycolate  (cytosol)
   Genes: FZTC01000020_1_182

6. 6-O-cis-methoxy-mycolyl-trehalose-6-phosphatase (rxn26561_c0), EC 3.1.3.12
   H2O + 6-O-cis-methoxy-mycolyl-trehalose 6-phosphate -> Phosphate + trehalose-cis-methoxy-mono-mycolate  (cytosol)
   Genes: FZTC01000020_1_182

7. 6-O-trans-methoxy-mycolyl-trehalose-6-phosphatase (rxn26562_c0), EC 3.1.3.12
   H2O + 6-O-trans-methoxy-mycolyl-trehalose 6-phosphate -> Phosphate + trehalose-trans-methoxy-mono-mycolate  (cytosol)
   Genes: FZTC01000020_1_182

8. 6-O-cis-keto-mycolyl-trehalose-6-phosphatase (rxn26563_c0), EC 3.1.3.12
   H2O + 6-O-cis-keto-mycolyl-trehalose 6-phosphate -> Phosphate + trehalose-cis-keto-mono-mycolate  (cytosol)
   Genes: FZTC01000020_1_182

9. 6-O-trans-keto-mycolyl-trehalose-6-phosphatase (rxn26564_c0), EC 3.1.3.12
   H2O + 6-O-trans-keto-mycolyl-trehalose 6-phosphate -> Phosphate + trehalose-trans-keto-mono-mycolate  (cytosol)
   Genes: FZTC01000020_1_182

Genes: FZTC01000020_1_181, FZTC01000020_1_182